ecModel (SysBioChalmers/EnzymeConstrained_humanModels): Glycosphingolipid metabolism (part 2 of 2)
Organism: Homo sapiens
210 reactions and 79 genes.

109. (No11) (HMR_0925No11)
   5.4616e-08 prot_Q9UNA3 [extracellular] + pmet_HMR_0925 [Golgi apparatus] -> digalactosylceramide [Golgi apparatus] + H+ [Golgi apparatus] + UDP [Golgi apparatus]
   Genes: A4GNT

110. (No12) (HMR_0925No12)
   5.4616e-08 prot_Q9UBX8 [extracellular] + pmet_HMR_0925 [Golgi apparatus] -> digalactosylceramide [Golgi apparatus] + H+ [Golgi apparatus] + UDP [Golgi apparatus]
   Genes: B4GALT6

111. (No13) (HMR_0925No13)
   5.4616e-08 prot_Q86VD9 [extracellular] + pmet_HMR_0925 [Golgi apparatus] -> digalactosylceramide [Golgi apparatus] + H+ [Golgi apparatus] + UDP [Golgi apparatus]
   Genes: PIGZ

112. (No14) (HMR_0925No14)
   5.4616e-08 prot_Q9H1C3 [extracellular] + pmet_HMR_0925 [Golgi apparatus] -> digalactosylceramide [Golgi apparatus] + H+ [Golgi apparatus] + UDP [Golgi apparatus]
   Genes: GLT8D2

113. (No15) (HMR_0925No15)
   7.716e-05 prot_O60513 [extracellular] + pmet_HMR_0925 [Golgi apparatus] -> digalactosylceramide [Golgi apparatus] + H+ [Golgi apparatus] + UDP [Golgi apparatus]
   Genes: B4GALT4

114. (No16) (HMR_0925No16)
   5.4616e-08 prot_Q6ZNI0 [extracellular] + pmet_HMR_0925 [Golgi apparatus] -> digalactosylceramide [Golgi apparatus] + H+ [Golgi apparatus] + UDP [Golgi apparatus]
   Genes: GCNT7

115. (No17) (HMR_0925No17)
   0.024172 prot_P46977 [extracellular] + pmet_HMR_0925 [Golgi apparatus] -> digalactosylceramide [Golgi apparatus] + H+ [Golgi apparatus] + UDP [Golgi apparatus]
   Genes: STT3A

116. (No18) (HMR_0925No18)
   5.4616e-08 prot_Q9NYU2 [extracellular] + pmet_HMR_0925 [Golgi apparatus] -> digalactosylceramide [Golgi apparatus] + H+ [Golgi apparatus] + UDP [Golgi apparatus]
   Genes: UGGT1

117. (No19) (HMR_0925No19)
   5.4616e-08 prot_Q6L9W6 [extracellular] + pmet_HMR_0925 [Golgi apparatus] -> digalactosylceramide [Golgi apparatus] + H+ [Golgi apparatus] + UDP [Golgi apparatus]
   Genes: B4GALNT3

118. (No20) (HMR_0925No20)
   5.4616e-08 prot_Q9H3S5 [extracellular] + pmet_HMR_0925 [Golgi apparatus] -> digalactosylceramide [Golgi apparatus] + H+ [Golgi apparatus] + UDP [Golgi apparatus]
   Genes: PIGM

119. (No21) (HMR_0925No21)
   0.00011201 prot_O15294 [extracellular] + pmet_HMR_0925 [Golgi apparatus] -> digalactosylceramide [Golgi apparatus] + H+ [Golgi apparatus] + UDP [Golgi apparatus]
   Genes: OGT

120. (No22) (HMR_0925No22)
   5.4616e-08 prot_Q8N5D6 [extracellular] + pmet_HMR_0925 [Golgi apparatus] -> digalactosylceramide [Golgi apparatus] + H+ [Golgi apparatus] + UDP [Golgi apparatus]
   Genes: GBGT1

121. (No23) (HMR_0925No23)
   5.4616e-08 prot_Q8NFL0 [extracellular] + pmet_HMR_0925 [Golgi apparatus] -> digalactosylceramide [Golgi apparatus] + H+ [Golgi apparatus] + UDP [Golgi apparatus]
   Genes: B3GNT7

122. (No24) (HMR_0925No24)
   5.4616e-08 prot_O43286 [extracellular] + pmet_HMR_0925 [Golgi apparatus] -> digalactosylceramide [Golgi apparatus] + H+ [Golgi apparatus] + UDP [Golgi apparatus]
   Genes: B4GALT5

123. (No25) (HMR_0925No25)
   5.4616e-08 prot_O60512 [extracellular] + pmet_HMR_0925 [Golgi apparatus] -> digalactosylceramide [Golgi apparatus] + H+ [Golgi apparatus] + UDP [Golgi apparatus]
   Genes: B4GALT3

124. (No26) (HMR_0925No26)
   5.4616e-08 prot_O43825 [extracellular] + pmet_HMR_0925 [Golgi apparatus] -> digalactosylceramide [Golgi apparatus] + H+ [Golgi apparatus] + UDP [Golgi apparatus]
   Genes: B3GALT2

125. (No27) (HMR_0925No27)
   5.4616e-08 prot_Q8NCR0 [extracellular] + pmet_HMR_0925 [Golgi apparatus] -> digalactosylceramide [Golgi apparatus] + H+ [Golgi apparatus] + UDP [Golgi apparatus]
   Genes: B3GALNT2

126. (No28) (HMR_0925No28)
   0.0076523 prot_Q8NBL1 [extracellular] + pmet_HMR_0925 [Golgi apparatus] -> digalactosylceramide [Golgi apparatus] + H+ [Golgi apparatus] + UDP [Golgi apparatus]
   Genes: POGLUT1

127. (No29) (HMR_0925No29)
   0.024172 prot_Q8TCJ2 [extracellular] + pmet_HMR_0925 [Golgi apparatus] -> digalactosylceramide [Golgi apparatus] + H+ [Golgi apparatus] + UDP [Golgi apparatus]
   Genes: STT3B

128. (No30) (HMR_0925No30)
   5.4616e-08 prot_Q8NHY0 [extracellular] + pmet_HMR_0925 [Golgi apparatus] -> digalactosylceramide [Golgi apparatus] + H+ [Golgi apparatus] + UDP [Golgi apparatus]
   Genes: B4GALNT2

129. (No31) (HMR_0925No31)
   1.3774e-06 prot_Q3V5L5 [extracellular] + pmet_HMR_0925 [Golgi apparatus] -> digalactosylceramide [Golgi apparatus] + H+ [Golgi apparatus] + UDP [Golgi apparatus]
   Genes: MGAT5B

130. (No32) (HMR_0925No32)
   0.0015694 prot_Q9NY97 [extracellular] + pmet_HMR_0925 [Golgi apparatus] -> digalactosylceramide [Golgi apparatus] + H+ [Golgi apparatus] + UDP [Golgi apparatus]
   Genes: B3GNT2

131. (No33) (HMR_0925No33)
   5.4616e-08 prot_Q9Y5Z6 [extracellular] + pmet_HMR_0925 [Golgi apparatus] -> digalactosylceramide [Golgi apparatus] + H+ [Golgi apparatus] + UDP [Golgi apparatus]
   Genes: B3GALT1

132. (No34) (HMR_0925No34)
   5.4616e-08 prot_Q9Y231 [extracellular] + pmet_HMR_0925 [Golgi apparatus] -> digalactosylceramide [Golgi apparatus] + H+ [Golgi apparatus] + UDP [Golgi apparatus]
   Genes: FUT9

133. (No35) (HMR_0925No35)
   5.4616e-08 prot_Q6P4F1 [extracellular] + pmet_HMR_0925 [Golgi apparatus] -> digalactosylceramide [Golgi apparatus] + H+ [Golgi apparatus] + UDP [Golgi apparatus]
   Genes: POFUT3

134. (No36) (HMR_0925No36)
   5.4616e-08 prot_Q67FW5 [extracellular] + pmet_HMR_0925 [Golgi apparatus] -> digalactosylceramide [Golgi apparatus] + H+ [Golgi apparatus] + UDP [Golgi apparatus]
   Genes: QTGAL

135. (No37) (HMR_0925No37)
   0.0015694 prot_Q9C0J1 [extracellular] + pmet_HMR_0925 [Golgi apparatus] -> digalactosylceramide [Golgi apparatus] + H+ [Golgi apparatus] + UDP [Golgi apparatus]
   Genes: B3GNT4

136. (No38) (HMR_0925No38)
   5.4616e-08 prot_Q9BYG0 [extracellular] + pmet_HMR_0925 [Golgi apparatus] -> digalactosylceramide [Golgi apparatus] + H+ [Golgi apparatus] + UDP [Golgi apparatus]
   Genes: B3GNT5

137. (No39) (HMR_0925No39)
   5.4616e-08 prot_Q7Z7M8 [extracellular] + pmet_HMR_0925 [Golgi apparatus] -> digalactosylceramide [Golgi apparatus] + H+ [Golgi apparatus] + UDP [Golgi apparatus]
   Genes: B3GNT8

138. (No40) (HMR_0925No40)
   0.0015694 prot_Q9Y2A9 [extracellular] + pmet_HMR_0925 [Golgi apparatus] -> digalactosylceramide [Golgi apparatus] + H+ [Golgi apparatus] + UDP [Golgi apparatus]
   Genes: B3GNT3

139. (No41) (HMR_0925No41)
   5.4616e-08 prot_Q11130 [extracellular] + pmet_HMR_0925 [Golgi apparatus] -> digalactosylceramide [Golgi apparatus] + H+ [Golgi apparatus] + UDP [Golgi apparatus]
   Genes: FUT7

140. (No42) (HMR_0925No42)
   5.4616e-08 prot_Q76KP1 [extracellular] + pmet_HMR_0925 [Golgi apparatus] -> digalactosylceramide [Golgi apparatus] + H+ [Golgi apparatus] + UDP [Golgi apparatus]
   Genes: B4GALNT4

141. (No43) (HMR_0925No43)
   5.4616e-08 prot_Q9Y2C3 [extracellular] + pmet_HMR_0925 [Golgi apparatus] -> digalactosylceramide [Golgi apparatus] + H+ [Golgi apparatus] + UDP [Golgi apparatus]
   Genes: B3GALT5

142. (No44) (HMR_0925No44)
   5.4616e-08 prot_Q6Y288 [extracellular] + pmet_HMR_0925 [Golgi apparatus] -> digalactosylceramide [Golgi apparatus] + H+ [Golgi apparatus] + UDP [Golgi apparatus]
   Genes: B3GLCT

143. (No45) (HMR_0925No45)
   5.4616e-08 prot_Q6GMV1 [extracellular] + pmet_HMR_0925 [Golgi apparatus] -> digalactosylceramide [Golgi apparatus] + H+ [Golgi apparatus] + UDP [Golgi apparatus]
   Genes: ENSG00000189366

144. (No46) (HMR_0925No46)
   5.4616e-08 prot_P22083 [extracellular] + pmet_HMR_0925 [Golgi apparatus] -> digalactosylceramide [Golgi apparatus] + H+ [Golgi apparatus] + UDP [Golgi apparatus]
   Genes: FUT4

145. (No47) (HMR_0925No47)
   5.4616e-08 prot_Q495W5 [extracellular] + pmet_HMR_0925 [Golgi apparatus] -> digalactosylceramide [Golgi apparatus] + H+ [Golgi apparatus] + UDP [Golgi apparatus]
   Genes: POFUT4

146. (No48) (HMR_0925No48)
   3.9739 prot_Q6ZMB0 [extracellular] + pmet_HMR_0925 [Golgi apparatus] -> digalactosylceramide [Golgi apparatus] + H+ [Golgi apparatus] + UDP [Golgi apparatus]
   Genes: B3GNT6

147. (No49) (HMR_0925No49)
   5.4616e-08 prot_Q7Z4J2 [extracellular] + pmet_HMR_0925 [Golgi apparatus] -> digalactosylceramide [Golgi apparatus] + H+ [Golgi apparatus] + UDP [Golgi apparatus]
   Genes: GLT6D1

148. (No50) (HMR_0925No50)
   5.4616e-08 prot_A6NG13 [extracellular] + pmet_HMR_0925 [Golgi apparatus] -> digalactosylceramide [Golgi apparatus] + H+ [Golgi apparatus] + UDP [Golgi apparatus]
   Genes: MGAT4D

149. (No1) (HMR_0921No1)
   ceramide pool [endoplasmic reticulum] + UDP-galactose [endoplasmic reticulum] + 0.015246 prot_Q16880 [extracellular] -> D-galactosyl-N-acylsphingosine [endoplasmic reticulum] + H+ [endoplasmic reticulum] + UDP [endoplasmic reticulum]
   Genes: UGT8

150. (arm) (arm_HMR_0926)
   glucosylceramide pool + UDP-galactose -> pmet_HMR_0926  (cytosol)
   Genes: GLT8D1 or B4GALT7 or PIGV or PIGB or POMGNT1 or B4GALT1 or UGGT2 or GALNTL5 or GALNT7 or B4GALT2 or A4GNT or B4GALT6 or PIGZ or GLT8D2 or B4GALT4 or GCNT7 or STT3A or UGGT1 or B4GALNT3 or PIGM or OGT or GBGT1 or B3GNT7 or B4GALT5 or B4GALT3 or B3GALT2 or B3GALNT2 or POGLUT1 or STT3B or B4GALNT2 or MGAT5B or B3GNT2 or B3GALT1 or FUT9 or POFUT3 or QTGAL or B3GNT4 or B3GNT5 or B3GNT8 or B3GNT3 or FUT7 or B4GALNT4 or B3GALT5 or B3GLCT or ENSG00000189366 or FUT4 or POFUT4 or B3GNT6 or GLT6D1 or MGAT4D or B3GNT9 or ALG1L2

151. (No1) (HMR_0926No1)
   5.4616e-08 prot_Q68CQ7 [extracellular] + pmet_HMR_0926 [cytosol] -> H+ [cytosol] + LacCer pool [cytosol] + UDP [cytosol]
   Genes: GLT8D1

152. (No2) (HMR_0926No2)
   5.4616e-08 prot_Q9UBV7 [extracellular] + pmet_HMR_0926 [cytosol] -> H+ [cytosol] + LacCer pool [cytosol] + UDP [cytosol]
   Genes: B4GALT7

153. (No3) (HMR_0926No3)
   5.4616e-08 prot_Q9NUD9 [extracellular] + pmet_HMR_0926 [cytosol] -> H+ [cytosol] + LacCer pool [cytosol] + UDP [cytosol]
   Genes: PIGV

154. (No4) (HMR_0926No4)
   5.4616e-08 prot_Q92521 [extracellular] + pmet_HMR_0926 [cytosol] -> H+ [cytosol] + LacCer pool [cytosol] + UDP [cytosol]
   Genes: PIGB

155. (No5) (HMR_0926No5)
   5.4616e-08 prot_Q8WZA1 [extracellular] + pmet_HMR_0926 [cytosol] -> H+ [cytosol] + LacCer pool [cytosol] + UDP [cytosol]
   Genes: POMGNT1

156. (No6) (HMR_0926No6)
   5.4616e-08 prot_P15291 [extracellular] + pmet_HMR_0926 [cytosol] -> H+ [cytosol] + LacCer pool [cytosol] + UDP [cytosol]
   Genes: B4GALT1

157. (No7) (HMR_0926No7)
   5.4616e-08 prot_Q9NYU1 [extracellular] + pmet_HMR_0926 [cytosol] -> H+ [cytosol] + LacCer pool [cytosol] + UDP [cytosol]
   Genes: UGGT2

158. (No8) (HMR_0926No8)
   5.4616e-08 prot_Q7Z4T8 [extracellular] + pmet_HMR_0926 [cytosol] -> H+ [cytosol] + LacCer pool [cytosol] + UDP [cytosol]
   Genes: GALNTL5

159. (No9) (HMR_0926No9)
   5.4616e-08 prot_Q86SF2 [extracellular] + pmet_HMR_0926 [cytosol] -> H+ [cytosol] + LacCer pool [cytosol] + UDP [cytosol]
   Genes: GALNT7

160. (No10) (HMR_0926No10)
   5.4616e-08 prot_O60909 [extracellular] + pmet_HMR_0926 [cytosol] -> H+ [cytosol] + LacCer pool [cytosol] + UDP [cytosol]
   Genes: B4GALT2

161. (No11) (HMR_0926No11)
   5.4616e-08 prot_Q9UNA3 [extracellular] + pmet_HMR_0926 [cytosol] -> H+ [cytosol] + LacCer pool [cytosol] + UDP [cytosol]
   Genes: A4GNT

162. (No12) (HMR_0926No12)
   5.4616e-08 prot_Q9UBX8 [extracellular] + pmet_HMR_0926 [cytosol] -> H+ [cytosol] + LacCer pool [cytosol] + UDP [cytosol]
   Genes: B4GALT6

163. (No13) (HMR_0926No13)
   5.4616e-08 prot_Q86VD9 [extracellular] + pmet_HMR_0926 [cytosol] -> H+ [cytosol] + LacCer pool [cytosol] + UDP [cytosol]
   Genes: PIGZ

164. (No14) (HMR_0926No14)
   5.4616e-08 prot_Q9H1C3 [extracellular] + pmet_HMR_0926 [cytosol] -> H+ [cytosol] + LacCer pool [cytosol] + UDP [cytosol]
   Genes: GLT8D2

165. (No15) (HMR_0926No15)
   7.716e-05 prot_O60513 [extracellular] + pmet_HMR_0926 [cytosol] -> H+ [cytosol] + LacCer pool [cytosol] + UDP [cytosol]
   Genes: B4GALT4

166. (No16) (HMR_0926No16)
   5.4616e-08 prot_Q6ZNI0 [extracellular] + pmet_HMR_0926 [cytosol] -> H+ [cytosol] + LacCer pool [cytosol] + UDP [cytosol]
   Genes: GCNT7

167. (No17) (HMR_0926No17)
   0.024172 prot_P46977 [extracellular] + pmet_HMR_0926 [cytosol] -> H+ [cytosol] + LacCer pool [cytosol] + UDP [cytosol]
   Genes: STT3A

168. (No18) (HMR_0926No18)
   5.4616e-08 prot_Q9NYU2 [extracellular] + pmet_HMR_0926 [cytosol] -> H+ [cytosol] + LacCer pool [cytosol] + UDP [cytosol]
   Genes: UGGT1

169. (No19) (HMR_0926No19)
   5.4616e-08 prot_Q6L9W6 [extracellular] + pmet_HMR_0926 [cytosol] -> H+ [cytosol] + LacCer pool [cytosol] + UDP [cytosol]
   Genes: B4GALNT3

170. (No20) (HMR_0926No20)
   5.4616e-08 prot_Q9H3S5 [extracellular] + pmet_HMR_0926 [cytosol] -> H+ [cytosol] + LacCer pool [cytosol] + UDP [cytosol]
   Genes: PIGM

171. (No21) (HMR_0926No21)
   0.00011201 prot_O15294 [extracellular] + pmet_HMR_0926 [cytosol] -> H+ [cytosol] + LacCer pool [cytosol] + UDP [cytosol]
   Genes: OGT

172. (No22) (HMR_0926No22)
   5.4616e-08 prot_Q8N5D6 [extracellular] + pmet_HMR_0926 [cytosol] -> H+ [cytosol] + LacCer pool [cytosol] + UDP [cytosol]
   Genes: GBGT1

173. (No23) (HMR_0926No23)
   5.4616e-08 prot_Q8NFL0 [extracellular] + pmet_HMR_0926 [cytosol] -> H+ [cytosol] + LacCer pool [cytosol] + UDP [cytosol]
   Genes: B3GNT7

174. (No24) (HMR_0926No24)
   5.4616e-08 prot_O43286 [extracellular] + pmet_HMR_0926 [cytosol] -> H+ [cytosol] + LacCer pool [cytosol] + UDP [cytosol]
   Genes: B4GALT5

175. (No25) (HMR_0926No25)
   5.4616e-08 prot_O60512 [extracellular] + pmet_HMR_0926 [cytosol] -> H+ [cytosol] + LacCer pool [cytosol] + UDP [cytosol]
   Genes: B4GALT3

176. (No26) (HMR_0926No26)
   5.4616e-08 prot_O43825 [extracellular] + pmet_HMR_0926 [cytosol] -> H+ [cytosol] + LacCer pool [cytosol] + UDP [cytosol]
   Genes: B3GALT2

177. (No27) (HMR_0926No27)
   5.4616e-08 prot_Q8NCR0 [extracellular] + pmet_HMR_0926 [cytosol] -> H+ [cytosol] + LacCer pool [cytosol] + UDP [cytosol]
   Genes: B3GALNT2

178. (No28) (HMR_0926No28)
   0.0076523 prot_Q8NBL1 [extracellular] + pmet_HMR_0926 [cytosol] -> H+ [cytosol] + LacCer pool [cytosol] + UDP [cytosol]
   Genes: POGLUT1

179. (No29) (HMR_0926No29)
   0.024172 prot_Q8TCJ2 [extracellular] + pmet_HMR_0926 [cytosol] -> H+ [cytosol] + LacCer pool [cytosol] + UDP [cytosol]
   Genes: STT3B

180. (No30) (HMR_0926No30)
   5.4616e-08 prot_Q8NHY0 [extracellular] + pmet_HMR_0926 [cytosol] -> H+ [cytosol] + LacCer pool [cytosol] + UDP [cytosol]
   Genes: B4GALNT2

181. (No31) (HMR_0926No31)
   1.3774e-06 prot_Q3V5L5 [extracellular] + pmet_HMR_0926 [cytosol] -> H+ [cytosol] + LacCer pool [cytosol] + UDP [cytosol]
   Genes: MGAT5B

182. (No32) (HMR_0926No32)
   0.0015694 prot_Q9NY97 [extracellular] + pmet_HMR_0926 [cytosol] -> H+ [cytosol] + LacCer pool [cytosol] + UDP [cytosol]
   Genes: B3GNT2

183. (No33) (HMR_0926No33)
   5.4616e-08 prot_Q9Y5Z6 [extracellular] + pmet_HMR_0926 [cytosol] -> H+ [cytosol] + LacCer pool [cytosol] + UDP [cytosol]
   Genes: B3GALT1

184. (No34) (HMR_0926No34)
   5.4616e-08 prot_Q9Y231 [extracellular] + pmet_HMR_0926 [cytosol] -> H+ [cytosol] + LacCer pool [cytosol] + UDP [cytosol]
   Genes: FUT9

185. (No35) (HMR_0926No35)
   5.4616e-08 prot_Q6P4F1 [extracellular] + pmet_HMR_0926 [cytosol] -> H+ [cytosol] + LacCer pool [cytosol] + UDP [cytosol]
   Genes: POFUT3

186. (No36) (HMR_0926No36)
   5.4616e-08 prot_Q67FW5 [extracellular] + pmet_HMR_0926 [cytosol] -> H+ [cytosol] + LacCer pool [cytosol] + UDP [cytosol]
   Genes: QTGAL

187. (No37) (HMR_0926No37)
   0.0015694 prot_Q9C0J1 [extracellular] + pmet_HMR_0926 [cytosol] -> H+ [cytosol] + LacCer pool [cytosol] + UDP [cytosol]
   Genes: B3GNT4

188. (No38) (HMR_0926No38)
   5.4616e-08 prot_Q9BYG0 [extracellular] + pmet_HMR_0926 [cytosol] -> H+ [cytosol] + LacCer pool [cytosol] + UDP [cytosol]
   Genes: B3GNT5

189. (No39) (HMR_0926No39)
   5.4616e-08 prot_Q7Z7M8 [extracellular] + pmet_HMR_0926 [cytosol] -> H+ [cytosol] + LacCer pool [cytosol] + UDP [cytosol]
   Genes: B3GNT8

190. (No40) (HMR_0926No40)
   0.0015694 prot_Q9Y2A9 [extracellular] + pmet_HMR_0926 [cytosol] -> H+ [cytosol] + LacCer pool [cytosol] + UDP [cytosol]
   Genes: B3GNT3

191. (No41) (HMR_0926No41)
   5.4616e-08 prot_Q11130 [extracellular] + pmet_HMR_0926 [cytosol] -> H+ [cytosol] + LacCer pool [cytosol] + UDP [cytosol]
   Genes: FUT7

192. (No42) (HMR_0926No42)
   5.4616e-08 prot_Q76KP1 [extracellular] + pmet_HMR_0926 [cytosol] -> H+ [cytosol] + LacCer pool [cytosol] + UDP [cytosol]
   Genes: B4GALNT4

193. (No43) (HMR_0926No43)
   5.4616e-08 prot_Q9Y2C3 [extracellular] + pmet_HMR_0926 [cytosol] -> H+ [cytosol] + LacCer pool [cytosol] + UDP [cytosol]
   Genes: B3GALT5

194. (No44) (HMR_0926No44)
   5.4616e-08 prot_Q6Y288 [extracellular] + pmet_HMR_0926 [cytosol] -> H+ [cytosol] + LacCer pool [cytosol] + UDP [cytosol]
   Genes: B3GLCT

195. (No45) (HMR_0926No45)
   5.4616e-08 prot_Q6GMV1 [extracellular] + pmet_HMR_0926 [cytosol] -> H+ [cytosol] + LacCer pool [cytosol] + UDP [cytosol]
   Genes: ENSG00000189366

196. (No46) (HMR_0926No46)
   5.4616e-08 prot_P22083 [extracellular] + pmet_HMR_0926 [cytosol] -> H+ [cytosol] + LacCer pool [cytosol] + UDP [cytosol]
   Genes: FUT4

197. (No47) (HMR_0926No47)
   5.4616e-08 prot_Q495W5 [extracellular] + pmet_HMR_0926 [cytosol] -> H+ [cytosol] + LacCer pool [cytosol] + UDP [cytosol]
   Genes: POFUT4

198. (No48) (HMR_0926No48)
   3.9739 prot_Q6ZMB0 [extracellular] + pmet_HMR_0926 [cytosol] -> H+ [cytosol] + LacCer pool [cytosol] + UDP [cytosol]
   Genes: B3GNT6

199. (No49) (HMR_0926No49)
   5.4616e-08 prot_Q7Z4J2 [extracellular] + pmet_HMR_0926 [cytosol] -> H+ [cytosol] + LacCer pool [cytosol] + UDP [cytosol]
   Genes: GLT6D1

200. (No50) (HMR_0926No50)
   5.4616e-08 prot_A6NG13 [extracellular] + pmet_HMR_0926 [cytosol] -> H+ [cytosol] + LacCer pool [cytosol] + UDP [cytosol]
   Genes: MGAT4D

201. Galactosylceramide Sulfotransferase (No1) (RE2718GNo1)
   PAPS [Golgi apparatus] + psychosine [Golgi apparatus] + 0.0002572 prot_Q99999 [extracellular] -> H+ [Golgi apparatus] + PAP [Golgi apparatus] + psychosine sulfate [Golgi apparatus]
   Genes: GAL3ST1

202. Galactosylceramide Sulfotransferase (No1) (RE2722GNo1)
   PAPS [Golgi apparatus] + Galactosyl Glucosyl Ceramide [Golgi apparatus] + 0.0002572 prot_Q99999 [extracellular] -> PAP [Golgi apparatus] + lactosylceramide sulfate [Golgi apparatus]
   Genes: GAL3ST1

203. (No1) (HMR_0915No1)
   PAPS [cytosol] + psychosine [cytosol] + 0.0002572 prot_Q99999 [extracellular] -> H+ [cytosol] + PAP [cytosol] + psychosine sulfate [cytosol]
   Genes: GAL3ST1

204. (reversible) (No1) (HMR_0915_REVNo1)
   H+ [cytosol] + PAP [cytosol] + psychosine sulfate [cytosol] + 0.0002572 prot_Q99999 [extracellular] -> PAPS [cytosol] + psychosine [cytosol]
   Genes: GAL3ST1

205. (No51) (HMR_0924No51)
   5.4616e-08 prot_Q6UX72 [extracellular] + pmet_HMR_0924 [cytosol] -> digalactosylceramide [cytosol] + H+ [cytosol] + UDP [cytosol]
   Genes: B3GNT9

206. (No52) (HMR_0924No52)
   5.4616e-08 prot_C9J202 [extracellular] + pmet_HMR_0924 [cytosol] -> digalactosylceramide [cytosol] + H+ [cytosol] + UDP [cytosol]
   Genes: ALG1L2

207. (No51) (HMR_0925No51)
   5.4616e-08 prot_Q6UX72 [extracellular] + pmet_HMR_0925 [Golgi apparatus] -> digalactosylceramide [Golgi apparatus] + H+ [Golgi apparatus] + UDP [Golgi apparatus]
   Genes: B3GNT9

208. (No52) (HMR_0925No52)
   5.4616e-08 prot_C9J202 [extracellular] + pmet_HMR_0925 [Golgi apparatus] -> digalactosylceramide [Golgi apparatus] + H+ [Golgi apparatus] + UDP [Golgi apparatus]
   Genes: ALG1L2

209. (No51) (HMR_0926No51)
   5.4616e-08 prot_Q6UX72 [extracellular] + pmet_HMR_0926 [cytosol] -> H+ [cytosol] + LacCer pool [cytosol] + UDP [cytosol]
   Genes: B3GNT9

210. (No52) (HMR_0926No52)
   5.4616e-08 prot_C9J202 [extracellular] + pmet_HMR_0926 [cytosol] -> H+ [cytosol] + LacCer pool [cytosol] + UDP [cytosol]
   Genes: ALG1L2